Path2Models BMID000000141352: Ascorbate and aldarate metabolism
Organism: Eggerthella sp. (strain YY7918)
1 reaction and 1 gene.
The model assigns no subsystems; reactions are grouped by the KEGG pathway of their KEGG reaction, so a group may be only a fragment of its pathway. Arrows are two-way because the pipeline did not curate directions.

1. UDP-glucose:NAD+ 6-oxidoreductase, EC 1.1.1.22
   H2O + UDP-D-glucose(2-) + 2 NAD(+) <-> 3 H(+) + 2 NADH(2-) + UDP-alpha-D-glucuronate(3-)  (intracellular)
   Genes: EGYY_16600
   KEGG R00286